AGORA2 Staphylococcus pasteuri SP1: Transport, extracellular
Organism: Staphylococcus pasteuri SP1
155 reactions and 131 genes.

reaction | equation | compartment | EC | gene rule | PMID
12DGR180ti: 1,2 diacylglycerol transport (extracellular to cytoplasm, n-C18:0) | 1,2-Diacyl-sn-glycerol (dioctadecanoyl, n-C18:0) [extracellular space] => 1,2-Diacyl-sn-glycerol (dioctadecanoyl, n-C18:0) [cytosol] | several | - | - | -
3MOPt2r: 3-Methyl-2-oxopentanoate transport via proton symport reversible | 3-methyl-2-oxopentanoate [extracellular space] + H+ [extracellular space] <=> 3-methyl-2-oxopentanoate [cytosol] + H+ [cytosol] | several | - | - | -
4ABZt2: 4-aminobenzoic acid transport via proton symport | 4-Aminobenzoate [extracellular space] + H+ [extracellular space] => 4-Aminobenzoate [cytosol] + H+ [cytosol] | several | - | - | -
4HBZt2: 4-Hydroxybenzoate transport via proton symport | 4-hydroxybenzoate [extracellular space] + H+ [extracellular space] <=> 4-hydroxybenzoate [cytosol] + H+ [cytosol] | several | - | - | -
ACGApts: N-Acetyl-D-glucosamine transport via PEP:Pyr PTS | N-acetyl-D-glucosamine [extracellular space] + Phosphoenolpyruvate [cytosol] => N-acetyl-D-glucosamine 6-phosphate(2-) [cytosol] + Pyruvate [cytosol] | several | 2.7.1.69 | g.208650.CDS.1968 and unknown gene and g.208650.CDS.192 and g.208650.CDS.192 | -
ACTNdiff: R acetoin diffusion | (R)-Acetoin [extracellular space] <=> (R)-Acetoin [cytosol] | several | - | - | -
ACtr: acetate transporter | Acetate [extracellular space] <=> Acetate [cytosol] | several | - | - | -
ADNCNT3tc: Adenosine Transport Cnt3 | Adenosine [extracellular space] + H+ [extracellular space] <=> Adenosine [cytosol] + H+ [cytosol] | several | - | g.208650.CDS.1665 | -
ADOCBLabc: Adenosylcobalamin transport via ABC system | Adenosylcobalamin [extracellular space] + ATP [cytosol] + H2O [cytosol] => Adenosylcobalamin [cytosol] + ADP [cytosol] + H+ [cytosol] + phosphate [cytosol] | several | - | unknown gene and g.208650.CDS.1898 and unknown gene | -
AKGt2r: 2-oxoglutarate reversible transport via symport | 2-Oxoglutarate [extracellular space] + H+ [extracellular space] <=> 2-Oxoglutarate [cytosol] + H+ [cytosol] | several | - | g.208650.CDS.1889 or g.208650.CDS.1916 | -
ALAASPabc: L-alanyl-L-aspartate transport via ABC system | L-alanyl-L-aspartate [extracellular space] + ATP [cytosol] + H2O [cytosol] => ADP [cytosol] + L-alanyl-L-aspartate [cytosol] + H+ [cytosol] + phosphate [cytosol] | several | - | g.208650.CDS.2338 or g.208650.CDS.2346 or g.208650.CDS.2261 or g.208650.CDS.1012 or (g.208650.CDS.2113 or g.208650.CDS.229) | -
ALAGLNabc: L-alanyl-L-glutamine transport via ABC system | L-alanyl-L-glutamine [extracellular space] + ATP [cytosol] + H2O [cytosol] => ADP [cytosol] + L-alanyl-L-glutamine [cytosol] + H+ [cytosol] + phosphate [cytosol] | several | - | g.208650.CDS.2338 or g.208650.CDS.2346 or g.208650.CDS.2261 or g.208650.CDS.1012 or (g.208650.CDS.2113 or g.208650.CDS.229) | -
ALAGLUabc: L-alanyl-L-glutamate transport via ABC system | L-alanyl-L-glutamate [extracellular space] + ATP [cytosol] + H2O [cytosol] => ADP [cytosol] + L-alanyl-L-glutamate [cytosol] + H+ [cytosol] + phosphate [cytosol] | several | - | g.208650.CDS.2338 or g.208650.CDS.2346 or g.208650.CDS.2261 or g.208650.CDS.1012 or (g.208650.CDS.229 or g.208650.CDS.2113) | -
ALAGLYabc: L-alanylglycine transport via ABC system | L-alanylglycine [extracellular space] + ATP [cytosol] + H2O [cytosol] => ADP [cytosol] + L-alanylglycine [cytosol] + H+ [cytosol] + phosphate [cytosol] | several | - | g.208650.CDS.2338 or g.208650.CDS.2346 or g.208650.CDS.2261 or g.208650.CDS.1012 or (g.208650.CDS.229 or g.208650.CDS.2113) | -
ALAHISabc: L-alanyl-L-histidine transport via ABC system | L-alanyl-L-histidine [extracellular space] + ATP [cytosol] + H2O [cytosol] => ADP [cytosol] + L-alanyl-L-histidine [cytosol] + H+ [cytosol] + phosphate [cytosol] | several | - | g.208650.CDS.2338 or g.208650.CDS.2346 or g.208650.CDS.2261 or g.208650.CDS.1012 or (g.208650.CDS.2113 or g.208650.CDS.229) | -
ALALEUabc: L-alanyl-L-leucine transport via ABC system | L-alanyl-L-leucine [extracellular space] + ATP [cytosol] + H2O [cytosol] => ADP [cytosol] + L-alanyl-L-leucine [cytosol] + H+ [cytosol] + phosphate [cytosol] | several | - | g.208650.CDS.2338 or g.208650.CDS.2346 or g.208650.CDS.2261 or g.208650.CDS.1012 or (g.208650.CDS.2113 or g.208650.CDS.229) | -
ALATHRabc: L-alanyl-L-threonine transport via ABC system | L-alanyl-L-threonine [extracellular space] + ATP [cytosol] + H2O [cytosol] => ADP [cytosol] + L-alanyl-L-threonine [cytosol] + H+ [cytosol] + phosphate [cytosol] | several | - | g.208650.CDS.2338 or g.208650.CDS.2346 or g.208650.CDS.2261 or g.208650.CDS.1012 or (g.208650.CDS.2113 or g.208650.CDS.229) | -
ALAt2: L-alanine transport in via proton symport | L-alanine [extracellular space] + H+ [extracellular space] => L-alanine [cytosol] + H+ [cytosol] | several | - | g.208650.CDS.2083 | -
ALAt4r: Alanine-Sodium symporter | L-alanine [extracellular space] + Sodium [extracellular space] <=> L-alanine [cytosol] + Sodium [cytosol] | several | - | g.208650.CDS.2172 | -
ARBTpts: arbutin transport via PEP:Pyr PTS | Arbutin [extracellular space] + Phosphoenolpyruvate [cytosol] => Arbutin 6-phosphate [cytosol] + Pyruvate [cytosol] | several | - | g.208650.CDS.1873 and g.208650.CDS.1968 and g.208650.CDS.1873 and unknown gene and g.208650.CDS.1873 | -
ARSENBabc: arsenobetaine transport in via ABC system | Arsenobetaine [extracellular space] + ATP [cytosol] + H2O [cytosol] => ADP [cytosol] + Arsenobetaine [cytosol] + H+ [cytosol] + phosphate [cytosol] | several | - | unknown gene and g.208650.CDS.1609 and unknown gene | -
ARSENBt2: arsenobetaine transport in via proton symport | Arsenobetaine [extracellular space] + H+ [extracellular space] <=> Arsenobetaine [cytosol] + H+ [cytosol] | several | - | g.208650.CDS.2419 | -
ASNt2r: L-asparagine reversible transport via proton symport | L-asparagine [extracellular space] + H+ [extracellular space] <=> L-asparagine [cytosol] + H+ [cytosol] | several | - | - | -
ASO3t: arsenite transport via diffusion | arsenite [extracellular space] <=> arsenite [cytosol] | several | - | g.208650.CDS.1772 | -
ASO4t: Arsenate transport via permease | arsenate [extracellular space] <=> arsenate [cytosol] | several | - | g.208650.CDS.1772 | -
BHBtp: Transport of (R)-3-hydroxybutanoate [extraorganism-cytosol](passive) | (R)-3-hydroxybutyrate [extracellular space] <=> (R)-3-hydroxybutyrate [cytosol] | several | - | g.208650.CDS.484 | -
BTNabc: Biotin transport via ABC system | ATP [cytosol] + Biotin [extracellular space] + H2O [cytosol] => ADP [cytosol] + Biotin [cytosol] + H+ [cytosol] + phosphate [cytosol] | several | - | g.208650.CDS.577 | -
BZAMt2r: Benzamide transport via proton symport | Benzamide [extracellular space] + H+ [extracellular space] <=> Benzamide [cytosol] + H+ [cytosol] | several | - | - | -
BZte: beta-glucuronidase reaction product export Benzoate | benzoate [cytosol] => benzoate [extracellular space] | several | - | - | -
CAt4i: Calcium transport via proton antiport, irreversible | calcium(2+) [extracellular space] + H+ [cytosol] => calcium(2+) [cytosol] + H+ [extracellular space] | several | - | - | -
CBL1abc: Cob(1)alamin transport via ABC system | ATP [cytosol] + Cob(I)alamin [extracellular space] + H2O [cytosol] => ADP [cytosol] + Cob(I)alamin [cytosol] + H+ [cytosol] + phosphate [cytosol] | several | 3.6.3.33 | unknown genes and g.208650.CDS.1898 and unknown gene | -
CBL2abc: Cob(II)alamin transport via ABC system | ATP [cytosol] + Cob(II)alamin [extracellular space] + H2O [cytosol] => ADP [cytosol] + Cob(II)alamin [cytosol] + H+ [cytosol] + phosphate [cytosol] | several | - | unknown gene and g.208650.CDS.1898 and unknown gene | -
CGLYabc: L-cysteinylglycine transport via ABC system | ATP [cytosol] + L-cysteinylglycine [extracellular space] + H2O [cytosol] => ADP [cytosol] + L-cysteinylglycine [cytosol] + H+ [cytosol] + phosphate [cytosol] | several | - | g.208650.CDS.2338 or g.208650.CDS.2346 or g.208650.CDS.2261 or g.208650.CDS.1012 or (g.208650.CDS.2113 or g.208650.CDS.229) | -
CHLabc: choline transport via ABC system | ATP [cytosol] + Choline [extracellular space] + H2O [cytosol] => ADP [cytosol] + Choline [cytosol] + H+ [cytosol] + phosphate [cytosol] | several | - | g.208650.CDS.1375 and g.208650.CDS.1818 and g.208650.CDS.1262 and g.208650.CDS.1380 | -
CHLt2r: choline transport via proton symport, reversible | Choline [extracellular space] + H+ [extracellular space] <=> Choline [cytosol] + H+ [cytosol] | several | - | g.208650.CDS.1924 | -
CHOLabc: Choline ABC transport | ATP [cytosol] + Choline sulfate [extracellular space] + H2O [cytosol] => ADP [cytosol] + Choline sulfate [cytosol] + H+ [cytosol] + phosphate [cytosol] | several | - | g.208650.CDS.1818 and g.208650.CDS.1375 and g.208650.CDS.1380 and g.208650.CDS.1262 | -
CIT_Mgt: citrate-Mg transport in via proton symport | Citrate-Mg [extracellular space] + H+ [extracellular space] => Citrate-Mg [cytosol] + H+ [cytosol] | several | - | g.208650.CDS.1243 | -
CO2t: CO2 Transporter via Diffusion | CO2 [extracellular space] <=> CO2 [cytosol] | several | - | - | -
COBALTt5: cobalt transport in/out via permease (no H+) | Co2+ [cytosol] <=> Co2+ [extracellular space] | several | - | g.208650.CDS.434 or g.208650.CDS.1135 or g.208650.CDS.191 | -
CRNabc: L-carnitine transport via ABC system | ATP [cytosol] + L-Carnitine [extracellular space] + H2O [cytosol] => ADP [cytosol] + L-Carnitine [cytosol] + H+ [cytosol] + phosphate [cytosol] | several | - | g.208650.CDS.1262 and g.208650.CDS.1380 and g.208650.CDS.1375 and g.208650.CDS.1818 | -
CTBTabc: Crotono-betaine ABC transport | ATP [cytosol] + crotonobetaine [extracellular space] + H2O [cytosol] => ADP [cytosol] + crotonobetaine [cytosol] + H+ [cytosol] + phosphate [cytosol] | several | - | unknown genes and g.208650.CDS.1609 | -
CYSabc: L-cysteine transport via ABC system | ATP [cytosol] + L-cysteine [extracellular space] + H2O [cytosol] => ADP [cytosol] + L-cysteine [cytosol] + H+ [cytosol] + phosphate [cytosol] | several | 3.6.3.21 | g.208650.CDS.174 | -
CYTDt2r: Cytidine Transport in via Proton Symport, Reversible | Cytidine [extracellular space] + H+ [extracellular space] <=> Cytidine [cytosol] + H+ [cytosol] | several | - | g.208650.CDS.1665 | -
DACTt3: diacetyl transport out via proton antiport | Diacetyl [cytosol] + H+ [extracellular space] => Diacetyl [extracellular space] + H+ [cytosol] | several | - | - | -
DADNt2r: deoxyadenosine transport in via proton symport reversible | 2-deoxyadenosine [extracellular space] + H+ [extracellular space] <=> 2-deoxyadenosine [cytosol] + H+ [cytosol] | several | - | g.208650.CDS.1665 and unknown gene | -
DALAt2r: D-Alanine Transport via Proton Symport | D-alanine [extracellular space] + H+ [extracellular space] <=> D-alanine [cytosol] + H+ [cytosol] | several | - | (g.208650.CDS.660 or g.208650.CDS.1576 or g.208650.CDS.1267 or g.208650.CDS.1193) or g.208650.CDS.2083 or (unknown gene and (g.208650.CDS.660 or g.208650.CDS.1267 or g.208650.CDS.1576 or g.208650.CDS.1193)) | -
DCYTt2r: deoxycytidine transport in via proton symport reversible | Deoxycytidine [extracellular space] + H+ [extracellular space] <=> Deoxycytidine [cytosol] + H+ [cytosol] | several | - | g.208650.CDS.1665 | -
DGSNt2: deoxyguanosine transport in via proton symport | Deoxyguanosine [extracellular space] + H+ [extracellular space] => Deoxyguanosine [cytosol] + H+ [cytosol] | several | - | g.208650.CDS.1665 | -
DINSt2: deoxyinosine transport in via proton symport | Deoxyinosine [extracellular space] + H+ [extracellular space] => Deoxyinosine [cytosol] + H+ [cytosol] | several | - | g.208650.CDS.1665 | -
DRIBabc: Deoxyribose transport via ABC system | ATP [cytosol] + 2-deoxy-D-ribose [extracellular space] + H2O [cytosol] => ADP [cytosol] + 2-deoxy-D-ribose [cytosol] + H+ [cytosol] + phosphate [cytosol] | several | - | g.208650.CDS.1110 and unknown genes | -
DSERt2r: d_Serine transport via proton symport | H+ [extracellular space] + D-serine [extracellular space] <=> H+ [cytosol] + D-serine [cytosol] | several | - | g.208650.CDS.1267 or g.208650.CDS.1576 or g.208650.CDS.1193 or g.208650.CDS.660 | -
DURIt2: deoxyuridine transport in via proton symport | Deoxyuridine [extracellular space] + H+ [extracellular space] => Deoxyuridine [cytosol] + H+ [cytosol] | several | - | g.208650.CDS.1665 | -
D_LACt2: D-Lactate Transport via Proton Symport | H+ [extracellular space] + D-lactate [extracellular space] <=> H+ [cytosol] + D-lactate [cytosol] | several | - | - | -
FE2abc: iron (II) transport via ABC system | ATP [cytosol] + Fe2+ [extracellular space] + H2O [cytosol] => ADP [cytosol] + Fe2+ [cytosol] + H+ [cytosol] + phosphate [cytosol] | several | - | g.208650.CDS.1593 or g.208650.CDS.1858 | -
FE3abc: iron (III) transport via ABC system | ATP [cytosol] + Fe3+ [extracellular space] + H2O [cytosol] => ADP [cytosol] + Fe3+ [cytosol] + H+ [cytosol] + phosphate [cytosol] | several | 3.6.3.30 | - | -
FE3t4: iron III transport | Fe3+ [extracellular space] => Fe3+ [cytosol] | several | - | g.208650.CDS.291 and g.208650.CDS.428 | -
FECRMabc: Ferrichrome transport via ABC module | ATP [cytosol] + Ferrichrome [extracellular space] + H2O [cytosol] => ADP [cytosol] + Ferrichrome [cytosol] + H+ [cytosol] + phosphate [cytosol] | several | - | ((g.208650.CDS.1523 or g.208650.CDS.1400 or g.208650.CDS.1268) and (g.208650.CDS.1781 or g.208650.CDS.1666) and g.208650.CDS.1712) or (g.208650.CDS.2 and g.208650.CDS.342) or g.208650.CDS.792 | -
FEDCabc: iron (III) dicitrate transport via ABC system | ATP [cytosol] + 2 Citrate [extracellular space] + Fe3+ [extracellular space] + H2O [cytosol] => ADP [cytosol] + 2 Citrate [cytosol] + Fe3+ [cytosol] + H+ [cytosol] + phosphate [cytosol] | several | - | g.208650.CDS.1623 | -
FORt: formate transport via diffusion | Formate [extracellular space] <=> Formate [cytosol] | several | - | - | -
FRUpts: D-fructose transport via PEP:Pyr PTS | D-Fructose [extracellular space] + Phosphoenolpyruvate [cytosol] => D-Fructose 1-phosphate [cytosol] + Pyruvate [cytosol] | several | - | g.208650.CDS.1604 and g.208650.CDS.1604 and g.208650.CDS.1604 and unknown gene and g.208650.CDS.1968 | -
GALTpts: Galactitol transport via PEP:Pyr PTS | galactitol [extracellular space] + Phosphoenolpyruvate [cytosol] => Galactitol 1-phosphate [cytosol] + Pyruvate [cytosol] | several | - | unknown genes and g.208650.CDS.1968 and unknown genes | -
GAMpts: D-glucosamine transport via PEP:Pyr PTS | D-Glucosamine [extracellular space] + Phosphoenolpyruvate [cytosol] => D-Glucosamine 6-phosphate [cytosol] + Pyruvate [cytosol] | several | - | unknown gene and g.208650.CDS.1968 | -
GBBTNabc: gbbtn[c] ABC transport | ATP [cytosol] + gamma-butyrobetaine [extracellular space] + H2O [cytosol] => ADP [cytosol] + gamma-butyrobetaine [cytosol] + H+ [cytosol] + phosphate [cytosol] | several | - | unknown gene and g.208650.CDS.1609 and unknown gene | -
GLCNt2r: D-gluconate transport via proton symport, reversible | D-gluconate [extracellular space] + H+ [extracellular space] <=> D-gluconate [cytosol] + H+ [cytosol] | several | - | g.208650.CDS.1291 | -
GLCabc: D-glucose transport via ABC system | ATP [cytosol] + D-glucose [extracellular space] + H2O [cytosol] => ADP [cytosol] + D-glucose [cytosol] + H+ [cytosol] + phosphate [cytosol] | several | 3.6.3.17 | - | -
GLCpts: D-glucose transport via PEP:Pyr PTS | D-glucose [extracellular space] + Phosphoenolpyruvate [cytosol] => D-Glucose 6-phosphate [cytosol] + Pyruvate [cytosol] | several | - | ((g.208650.CDS.1306 or g.208650.CDS.618) and g.208650.CDS.1306 and g.208650.CDS.1306) or (g.208650.CDS.1306 and g.208650.CDS.1968 and (g.208650.CDS.618 or g.208650.CDS.1306) and g.208650.CDS.1306 and unknown gene) or (g.208650.CDS.427 and g.208650.CDS.427) | -
GLUabc: L-glutamate transport via ABC system | ATP [cytosol] + L-glutamate [extracellular space] + H2O [cytosol] => ADP [cytosol] + L-glutamate [cytosol] + H+ [cytosol] + phosphate [cytosol] | several | 3.6.3.21 | g.208650.CDS.487 | -
GLUt2r: L-glutamate transport via proton symport, reversible | L-glutamate [extracellular space] + H+ [extracellular space] <=> L-glutamate [cytosol] + H+ [cytosol] | several | - | g.208650.CDS.129 | -
GLYASNabc: Glycyl-L-asparagine transport via ABC system | ATP [cytosol] + Glycyl-L-asparagine [extracellular space] + H2O [cytosol] => ADP [cytosol] + Glycyl-L-asparagine [cytosol] + H+ [cytosol] + phosphate [cytosol] | several | - | g.208650.CDS.2338 or g.208650.CDS.2346 or g.208650.CDS.2261 or g.208650.CDS.1012 or (g.208650.CDS.2113 or g.208650.CDS.229) | -
GLYASPabc: Glycyl-L-aspartate transport via ABC system | ATP [cytosol] + Glycyl-L-aspartate [extracellular space] + H2O [cytosol] => ADP [cytosol] + Glycyl-L-aspartate [cytosol] + H+ [cytosol] + phosphate [cytosol] | several | - | g.208650.CDS.2338 or g.208650.CDS.2346 or g.208650.CDS.2261 or g.208650.CDS.1012 or (g.208650.CDS.2113 or g.208650.CDS.229) | -
GLYBabc: Glycine betaine transport via ABC system | ATP [cytosol] + glycine betaine [extracellular space] + H2O [cytosol] => ADP [cytosol] + glycine betaine [cytosol] + H+ [cytosol] + phosphate [cytosol] | several | - | (unknown gene and g.208650.CDS.1609 and unknown gene) or g.208650.CDS.1284 or g.208650.CDS.1609 | -
GLYBt2r: Glycine betaine transport via proton symport, reversible | glycine betaine [extracellular space] + H+ [extracellular space] <=> glycine betaine [cytosol] + H+ [cytosol] | several | - | g.208650.CDS.2419 | -
GLYCYSabc: Gly-Cys ABC transporter | ATP [cytosol] + Gly-Cys [extracellular space] + H2O [cytosol] => ADP [cytosol] + Gly-Cys [cytosol] + H+ [cytosol] + phosphate [cytosol] | several | - | g.208650.CDS.2338 or g.208650.CDS.2346 or g.208650.CDS.2261 or g.208650.CDS.1012 or (g.208650.CDS.229 or g.208650.CDS.2113) | -
GLYCt: Glycerol Transport via Channel | Glycerol [cytosol] <=> Glycerol [extracellular space] | several | - | g.208650.CDS.2217 | -
GLYGLNabc: Glycyl-L-glutamine transport via ABC system | ATP [cytosol] + Glycyl-L-glutamine [extracellular space] + H2O [cytosol] => ADP [cytosol] + Glycyl-L-glutamine [cytosol] + H+ [cytosol] + phosphate [cytosol] | several | - | g.208650.CDS.2338 or g.208650.CDS.2346 or g.208650.CDS.2261 or g.208650.CDS.1012 or (g.208650.CDS.229 or g.208650.CDS.2113) | -
GLYGLUabc: Glycyl-L-glutamate transport via ABC system | ATP [cytosol] + Glycyl-L-glutamate [extracellular space] + H2O [cytosol] => ADP [cytosol] + Glycyl-L-glutamate [cytosol] + H+ [cytosol] + phosphate [cytosol] | several | - | g.208650.CDS.2338 or g.208650.CDS.2346 or g.208650.CDS.2261 or g.208650.CDS.1012 or (g.208650.CDS.229 or g.208650.CDS.2113) | -
GLYLEUPEPT1tc: Transport of Glycylleucine by the Apical Pept1 Amino Acid Transporters | Glycylleucine [extracellular space] + H+ [extracellular space] => Glycylleucine [cytosol] + H+ [cytosol] | several | - | g.208650.CDS.2338 or g.208650.CDS.2346 or g.208650.CDS.2261 or g.208650.CDS.1012 or (g.208650.CDS.2113 or g.208650.CDS.229) | -
GLYMETabc: Glycyl-L-methionine transport via ABC system | ATP [cytosol] + Glycyl-L-methionine [extracellular space] + H2O [cytosol] => ADP [cytosol] + Glycyl-L-methionine [cytosol] + H+ [cytosol] + phosphate [cytosol] | several | - | g.208650.CDS.2338 or g.208650.CDS.2346 or g.208650.CDS.2261 or g.208650.CDS.1012 or (g.208650.CDS.2113 or g.208650.CDS.229) | -
GLYPHEabc: Glycyl-L-phenylalanine transport via ABC system | ATP [cytosol] + Glycylphenylalanine [extracellular space] + H2O [cytosol] => ADP [cytosol] + Glycylphenylalanine [cytosol] + H+ [cytosol] + phosphate [cytosol] | several | - | g.208650.CDS.2338 or g.208650.CDS.2346 or g.208650.CDS.2261 or g.208650.CDS.1012 or (g.208650.CDS.229 or g.208650.CDS.2113) | -
GLYPROabc: Glycyl-L-proline transport via ABC system | ATP [cytosol] + Glycylproline [extracellular space] + H2O [cytosol] => ADP [cytosol] + Glycylproline [cytosol] + H+ [cytosol] + phosphate [cytosol] | several | - | g.208650.CDS.2338 or g.208650.CDS.2346 or g.208650.CDS.2261 or g.208650.CDS.1012 or (g.208650.CDS.2113 or g.208650.CDS.229) | -
GLYTYRabc: Glycyl-L-tyrosine transport via ABC system | ATP [cytosol] + Glycyl-L-tyrosine [extracellular space] + H2O [cytosol] => ADP [cytosol] + Glycyl-L-tyrosine [cytosol] + H+ [cytosol] + phosphate [cytosol] | several | - | g.208650.CDS.2338 or g.208650.CDS.2346 or g.208650.CDS.2261 or g.208650.CDS.1012 or (g.208650.CDS.229 or g.208650.CDS.2113) | -
GLYt2r: Glycine Reversible Transport via Proton Symport | Glycine [extracellular space] + H+ [extracellular space] <=> Glycine [cytosol] + H+ [cytosol] | several | - | g.208650.CDS.1193 or g.208650.CDS.1267 or g.208650.CDS.1576 or g.208650.CDS.660 | -
GTHOXti3: oxidized glutathione irreversible uniport | Oxidized glutathione [extracellular space] => Oxidized glutathione [cytosol] | several | - | - | -
GUAt2: guanine transport in via proton symport | Guanine [extracellular space] + H+ [extracellular space] => Guanine [cytosol] + H+ [cytosol] | several | - | - | -
H2Ot: H2O Transport via Diffusion | H2O [extracellular space] <=> H2O [cytosol] | several | - | - | -
HEMEti: Heme transport via ABC system | ATP [cytosol] + H2O [cytosol] + Protoheme [extracellular space] => ADP [cytosol] + H+ [cytosol] + Protoheme [cytosol] + phosphate [cytosol] | several | 3.6.3.41 | g.208650.CDS.792 and g.208650.CDS.342 and g.208650.CDS.2 | -
HISt2r: L-histidine reversible transport via proton symport | H+ [extracellular space] + L-histidine [extracellular space] <=> H+ [cytosol] + L-histidine [cytosol] | several | - | - | -
ILEt2r: L-isoleucine reversible transport via proton symport | H+ [extracellular space] + L-isoleucine [extracellular space] <=> H+ [cytosol] + L-isoleucine [cytosol] | several | - | g.208650.CDS.1177 or g.208650.CDS.666 | -
INSt2: Inosine Transport in via Proton Symport, Reversible | H+ [extracellular space] + Inosine [extracellular space] <=> H+ [cytosol] + Inosine [cytosol] | several | - | g.208650.CDS.1665 | -
LACpts: Lactose transport via PEP:Pyr PTS | Lactose [extracellular space] + Phosphoenolpyruvate [cytosol] => Lactose 6-phosphate [cytosol] + Pyruvate [cytosol] | several | 2.8.3.1 | (g.208650.CDS.77 or g.208650.CDS.801) or g.208650.CDS.183 or (g.208650.CDS.77 or g.208650.CDS.801) | -
LEUt2r: L-leucine reversible transport via proton symport | H+ [extracellular space] + L-leucine [extracellular space] <=> H+ [cytosol] + L-leucine [cytosol] | several | - | g.208650.CDS.1177 or g.208650.CDS.666 | -
L_LACt2r: L-Lactate Reversible Transport via Proton Symport | H+ [extracellular space] + L-lactate [extracellular space] <=> H+ [cytosol] + L-lactate [cytosol] | several | - | g.208650.CDS.31 | -
MALNAt: na1[c]/malate symporter | L-malate [extracellular space] + Sodium [extracellular space] <=> L-malate [cytosol] + Sodium [cytosol] | several | - | g.208650.CDS.1889 | -
MALTpts: maltose transport via PEP:Pyr PTS | Maltose [extracellular space] + Phosphoenolpyruvate [cytosol] => Maltose 6-phosphate [cytosol] + Pyruvate [cytosol] | several | - | unknown gene and g.208650.CDS.427 and g.208650.CDS.1968 and g.208650.CDS.427 | -
MALt2: L malate transport in via proton symport | H+ [extracellular space] + L-malate [extracellular space] => H+ [cytosol] + L-malate [cytosol] | several | - | g.208650.CDS.1889 | -
MANpts: D-mannose transport via PEP:Pyr PTS | D-Mannose [extracellular space] + Phosphoenolpyruvate [cytosol] => D-Mannose 6-phosphate [cytosol] + Pyruvate [cytosol] | several | - | g.208650.CDS.1968 and g.208650.CDS.1708 and unknown gene and g.208650.CDS.1708 and g.208650.CDS.1708 | -
METALAabc: L-methionyl-L-alanine transport via ABC system | ATP [cytosol] + H2O [cytosol] + L-methionyl-L-alanine [extracellular space] => ADP [cytosol] + H+ [cytosol] + L-methionyl-L-alanine [cytosol] + phosphate [cytosol] | several | - | g.208650.CDS.2338 or g.208650.CDS.2346 or g.208650.CDS.2261 or g.208650.CDS.1012 or (g.208650.CDS.2113 or g.208650.CDS.229) | -
METDabc: D-methionine transport via ABC system | ATP [cytosol] + H2O [cytosol] + D-Methionine [extracellular space] => ADP [cytosol] + H+ [cytosol] + D-Methionine [cytosol] + phosphate [cytosol] | several | - | g.208650.CDS.2074 and g.208650.CDS.2107 and unknown gene | -
METSOX1abc: L-methionine S-oxide transport via ABC system | ATP [cytosol] + H2O [cytosol] + L-Methionine Sulfoxide [extracellular space] => ADP [cytosol] + H+ [cytosol] + L-Methionine Sulfoxide [cytosol] + phosphate [cytosol] | several | - | g.208650.CDS.2074 and g.208650.CDS.2107 and unknown gene | -
METSOX2abc: L-methionine R-oxide transport via ABC system | ATP [cytosol] + H2O [cytosol] + L-methionine-R-sulfoxide [extracellular space] => ADP [cytosol] + H+ [cytosol] + L-methionine-R-sulfoxide [cytosol] + phosphate [cytosol] | several | - | g.208650.CDS.2074 and unknown gene and g.208650.CDS.2107 | -
METabc: L-methionine transport via ABC system | ATP [cytosol] + H2O [cytosol] + L-methionine [extracellular space] => ADP [cytosol] + H+ [cytosol] + L-methionine [cytosol] + phosphate [cytosol] | several | - | g.208650.CDS.2107 and unknown gene and g.208650.CDS.2074 | -
MNLpts: mannitol transport via PEP:Pyr PTS | D-Mannitol [extracellular space] + Phosphoenolpyruvate [cytosol] => D-Mannitol 1-phosphate [cytosol] + Pyruvate [cytosol] | several | - | g.208650.CDS.606 and g.208650.CDS.278 and g.208650.CDS.606 and g.208650.CDS.1968 and unknown gene | -
MNabc: manganese transport via ABC system | ATP [cytosol] + H2O [cytosol] + Mn2+ [extracellular space] => ADP [cytosol] + H+ [cytosol] + Mn2+ [cytosol] + phosphate [cytosol] | several | 3.6.3.35 | g.208650.CDS.1311 and unknown gene and g.208650.CDS.1430 and g.208650.CDS.1570 | -
MNt2: manganese transport in via proton symport | H+ [extracellular space] + Mn2+ [extracellular space] => H+ [cytosol] + Mn2+ [cytosol] | several | - | g.208650.CDS.2224 | -
NACt2r: Nicotinic acid transport by proton symport reversible | H+ [cytosol] + Nicotinate [cytosol] <=> H+ [extracellular space] + Nicotinate [extracellular space] | several | - | - | -
NAt3: sodium transport out via proton antiport | H+ [extracellular space] + Sodium [cytosol] => H+ [cytosol] + Sodium [extracellular space] | several | - | (g.208650.CDS.2192 or g.208650.CDS.1296) or g.208650.CDS.1250 or (g.208650.CDS.2154 or g.208650.CDS.1693) or (g.208650.CDS.2215 or g.208650.CDS.1149) or (g.208650.CDS.1798 or g.208650.CDS.2199) or (g.208650.CDS.2167 or g.208650.CDS.1904) or (g.208650.CDS.1998 or g.208650.CDS.1420 or g.208650.CDS.962) or (g.208650.CDS.861 and (g.208650.CDS.1998 or g.208650.CDS.1420 or g.208650.CDS.962)) or (g.208650.CDS.2042 or g.208650.CDS.1568) or (g.208650.CDS.1057 or g.208650.CDS.2190) | -
NH4tb: Transport of Ammonium ion | Ammonium [extracellular space] <=> Ammonium [cytosol] | several | 3.2.1.18 | - | -
NIabc: nickel transport via ABC system | ATP [cytosol] + H2O [cytosol] + nickel [extracellular space] => ADP [cytosol] + H+ [cytosol] + nickel [cytosol] + phosphate [cytosol] | several | 3.6.3.24 | g.208650.CDS.1431 | -
NO2t2r: nitrite transport in via proton symport, reversible | H+ [extracellular space] + Nitrite [extracellular space] <=> H+ [cytosol] + Nitrite [cytosol] | several | - | g.208650.CDS.900 or g.208650.CDS.788 | -
NO3t2: nitrate transport in via proton symport | H+ [extracellular space] + Nitrate [extracellular space] => H+ [cytosol] + Nitrate [cytosol] | several | - | g.208650.CDS.788 | -
O2t: O2 Transport (Diffusion) | O2 [extracellular space] <=> O2 [cytosol] | several | - | - | -
OXAte: Oxalate secretion by diffusion | oxalate(2-) [cytosol] => oxalate(2-) [extracellular space] | several | - | - | -
PHEt2r: L-phenylalanine reversible transport via proton symport | H+ [extracellular space] + L-phenylalanine [extracellular space] <=> H+ [cytosol] + L-phenylalanine [cytosol] | several | - | - | -
PIabc: phosphate transport via ABC system | ATP [cytosol] + H2O [cytosol] + phosphate [extracellular space] => ADP [cytosol] + H+ [cytosol] + 2 phosphate [cytosol] | several | 3.6.3.27 | g.208650.CDS.2181 and g.208650.CDS.2108 and g.208650.CDS.2086 and g.208650.CDS.2268 | -
PIt6b: Transport of Orthophosphate | H+ [extracellular space] + phosphate [extracellular space] <=> H+ [cytosol] + phosphate [cytosol] | several | 3.2.1.18 | g.208650.CDS.1719 | -
PPIt2e: Diphosphate export via proton symport | H+ [cytosol] + Diphosphate [cytosol] => H+ [extracellular space] + Diphosphate [extracellular space] | several | - | g.208650.CDS.1719 | -
PROPAT4te: Transport of Proline via Pat4 | L-proline [extracellular space] <=> L-proline [cytosol] | several | - | g.208650.CDS.1513 | -
PROabc: L-proline transport via ABC system | ATP [cytosol] + H2O [cytosol] + L-proline [extracellular space] => ADP [cytosol] + H+ [cytosol] + phosphate [cytosol] + L-proline [cytosol] | several | - | g.208650.CDS.1284 | -
PROt2: L proline transport in via proton symport | H+ [extracellular space] + L-proline [extracellular space] => H+ [cytosol] + L-proline [cytosol] | several | - | g.208650.CDS.1513 | -
PROt4: Na+/Proline-L Symporter | Sodium [extracellular space] + L-proline [extracellular space] => Sodium [cytosol] + L-proline [cytosol] | several | - | g.208650.CDS.344 | -
PTRCabc: Putrescine-ABC transport | ATP [cytosol] + H2O [cytosol] + Putrescine [extracellular space] => ADP [cytosol] + H+ [cytosol] + phosphate [cytosol] + Putrescine [cytosol] | several | 3.6.3.31 | g.208650.CDS.1988 and g.208650.CDS.2047 and unknown gene and g.208650.CDS.2161 and unknown gene and g.208650.CDS.1997 and unknown gene | -
PYDAMabc: Pyridoxamine transport via ECF transporter | ATP [cytosol] + H2O [cytosol] + Pyridoxamine [extracellular space] => ADP [cytosol] + H+ [cytosol] + phosphate [cytosol] + Pyridoxamine [cytosol] | several | - | - | -
PYDXNabc: Pyridoxine transport via ECF transporter | ATP [cytosol] + H2O [cytosol] + Pyridoxine [extracellular space] => ADP [cytosol] + H+ [cytosol] + phosphate [cytosol] + Pyridoxine [cytosol] | several | - | - | -
PYDXabc: Pyridoxal transport via ECF transporter | ATP [cytosol] + H2O [cytosol] + Pyridoxal [extracellular space] => ADP [cytosol] + H+ [cytosol] + phosphate [cytosol] + Pyridoxal [cytosol] | several | - | - | -
RIBFLVt2r: riboflavin transport in via proton symport reversible | H+ [extracellular space] + Riboflavin [extracellular space] <=> H+ [cytosol] + Riboflavin [cytosol] | several | - | g.208650.CDS.231 | -
SALCpts: salicin transport via PEP:Pyr PTS | Phosphoenolpyruvate [cytosol] + Salicin [extracellular space] => Pyruvate [cytosol] + Salicin 6-phosphate [cytosol] | several | - | g.208650.CDS.1873 and g.208650.CDS.1873 and unknown gene and g.208650.CDS.1968 and g.208650.CDS.1873 | -
SBTpts: D sorbitol transport via PEPPyr PTS | Phosphoenolpyruvate [cytosol] + D-glucitol [extracellular space] => Pyruvate [cytosol] + D-Sorbitol 6-phosphate [cytosol] | several | - | unknown genes and g.208650.CDS.1968 and unknown gene | -
SERt2r: L-serine reversible transport via proton symport | H+ [extracellular space] + L-serine [extracellular space] <=> H+ [cytosol] + L-serine [cytosol] | several | - | g.208650.CDS.1193 or g.208650.CDS.1267 or g.208650.CDS.1576 or g.208650.CDS.660 | -
SO4t2: sulfate transport in via proton symport | H+ [extracellular space] + sulfate [extracellular space] <=> H+ [cytosol] + sulfate [cytosol] | several | - | g.208650.CDS.560 or g.208650.CDS.1026 | -
SPMDabc: spermidine transport via ABC system | ATP [cytosol] + H2O [cytosol] + Spermidine [extracellular space] => ADP [cytosol] + H+ [cytosol] + phosphate [cytosol] + Spermidine [cytosol] | several | 3.6.3.31 | g.208650.CDS.1997 and unknown genes and g.208650.CDS.2161 and g.208650.CDS.2047 and g.208650.CDS.1988 and unknown gene | -
SUCCt2r: succinate transport via proton symport | H+ [extracellular space] + Succinate [extracellular space] <=> H+ [cytosol] + Succinate [cytosol] | several | - | - | -
SUCpts: sucrose transport via PEP:Pyr PTS | Phosphoenolpyruvate [cytosol] + Sucrose [extracellular space] => Pyruvate [cytosol] + Sucrose 6-phosphate [cytosol] | several | 2.7.1.69 | g.208650.CDS.633 and g.208650.CDS.633 and g.208650.CDS.1968 and unknown gene | -
THMDt2r: Thymidine Transport in via Proton Symport Reversible | H+ [extracellular space] + Thymidine [extracellular space] <=> H+ [cytosol] + Thymidine [cytosol] | several | - | g.208650.CDS.1665 | -
THMabc: thiamine transport via ABC system | ATP [cytosol] + H2O [cytosol] + Thiamin [extracellular space] => ADP [cytosol] + H+ [cytosol] + phosphate [cytosol] + Thiamin [cytosol] | several | - | g.208650.CDS.2305 and g.208650.CDS.2242 and unknown gene | -
TREpts: trehalose transport via PEP:Pyr PTS | Phosphoenolpyruvate [cytosol] + Trehalose [extracellular space] => Pyruvate [cytosol] + alpha,alpha-Trehalose 6-phosphate [cytosol] | several | 2.7.1.69 | unknown gene and g.208650.CDS.1717 and g.208650.CDS.1968 and g.208650.CDS.1717 | -
TYRt2r: L-tyrosine reversible transport via proton symport | H+ [extracellular space] + L-tyrosine [extracellular space] <=> H+ [cytosol] + L-tyrosine [cytosol] | several | - | - | -
URAt2: uracil transport in via proton symport | H+ [extracellular space] + uracil [extracellular space] => H+ [cytosol] + uracil [cytosol] | several | - | g.208650.CDS.2234 | -
UREAt: Urea Transport via Facilitate Diffusion | Urea [extracellular space] <=> Urea [cytosol] | several | - | g.208650.CDS.623 | -
URIt2r: Uridine Transport in via Proton Symport Reversible | H+ [extracellular space] + Uridine [extracellular space] <=> H+ [cytosol] + Uridine [cytosol] | several | - | g.208650.CDS.1665 | -
VALt2r: L-valine reversible transport via proton symport | H+ [extracellular space] + L-valine [extracellular space] <=> H+ [cytosol] + L-valine [cytosol] | several | - | g.208650.CDS.666 or g.208650.CDS.1177 | -
XANt2: xanthine transport in via proton symport | H+ [extracellular space] + Xanthine [extracellular space] => H+ [cytosol] + Xanthine [cytosol] | several | - | g.208650.CDS.1542 | -
ZNabc: zinc transport via ABC system | ATP [cytosol] + H2O [cytosol] + Zinc [extracellular space] => ADP [cytosol] + H+ [cytosol] + phosphate [cytosol] + Zinc [cytosol] | several | 3.6.3.5 | g.208650.CDS.888 and g.208650.CDS.390 and g.208650.CDS.19 | -
r1144: Major Facilitator (Mfs) Tcdb:2.A.18.6.3 | L-glutamate [extracellular space] + Sodium [extracellular space] => L-glutamate [cytosol] + Sodium [cytosol] | several | - | g.208650.CDS.129 or g.208650.CDS.856 | -
r1667: Y+Lat2 Utilized Transport | L-arginine [extracellular space] + Ornithine [cytosol] <=> L-arginine [cytosol] + Ornithine [extracellular space] | several | - | g.208650.CDS.1732 or g.208650.CDS.1740 or g.208650.CDS.1630 | -
r2137: Major Facilitator(MFS) TCDB:2.A.1.14.6 | Chloride [extracellular space] <=> Chloride [cytosol] | several | - | - | -
Cuabc: Copper transport via ABC system | ATP [cytosol] + Cu2+ [extracellular space] + H2O [cytosol] => ADP [cytosol] + Cu2+ [cytosol] + H+ [cytosol] + phosphate [cytosol] | several | 3.6.3.4 | g.208650.CDS.1171 | -
Cut1: Copper export via ATPase | ATP [cytosol] + Cu2+ [cytosol] + H2O [cytosol] => ADP [cytosol] + Cu2+ [extracellular space] + H+ [cytosol] + phosphate [cytosol] | several | 3.6.3, 3.6.3.4 | g.208650.CDS.1171 | -
Kt1r: potassium transport via uniport reversible (facilitated diffusion) | potassium [extracellular space] <=> potassium [cytosol] | several | - | - | -
Kt3: potassium proton antiporter irreversible | H+ [extracellular space] + potassium [cytosol] => H+ [cytosol] + potassium [extracellular space] | several | - | g.208650.CDS.2326 or g.208650.CDS.2272 | -
LYSt2r: L-lysine reversible transport via proton symport | H+ [extracellular space] + L-lysine [extracellular space] <=> H+ [cytosol] + L-lysine [cytosol] | several | - | g.208650.CDS.891 or g.208650.CDS.2018 | -
LYSt3: L-lysine transport out via proton antiport (cytoplasm to extracellular) | H+ [extracellular space] + L-lysine [cytosol] => H+ [cytosol] + L-lysine [extracellular space] | several | - | g.208650.CDS.1105 | -
MG2abc: magnesium transport via ABC system | ATP [cytosol] + H2O [cytosol] + magnesium [extracellular space] => ADP [cytosol] + H+ [cytosol] + magnesium [cytosol] + phosphate [cytosol] | several | 3.6.3.2 | - | -
MGt5: magnesium transport in/out via permease (no H+) | magnesium [cytosol] <=> magnesium [extracellular space] | several | - | g.208650.CDS.2148 or (g.208650.CDS.1135 or g.208650.CDS.191 or g.208650.CDS.434) | -
RIBABCte: D-ribose transport out via ABC system | ATP [cytosol] + H2O [cytosol] + D-ribose [cytosol] => ADP [cytosol] + H+ [cytosol] + phosphate [cytosol] + D-ribose [extracellular space] | several | - | unknown genes and g.208650.CDS.1110 and unknown gene | -
RIBabc: D-ribose transport via ABC system | ATP [cytosol] + H2O [cytosol] + D-ribose [extracellular space] => ADP [cytosol] + H+ [cytosol] + phosphate [cytosol] + D-ribose [cytosol] | several | 3.6.3.17 | (unknown gene and g.208650.CDS.1110 and unknown genes or g.208650.CDS.1591 | -

Genes: g.208650.CDS.1968, g.208650.CDS.192, g.208650.CDS.1665, g.208650.CDS.1898, g.208650.CDS.1889, g.208650.CDS.1916, g.208650.CDS.2338, g.208650.CDS.2346, g.208650.CDS.2261, g.208650.CDS.1012, g.208650.CDS.2113, g.208650.CDS.229, g.208650.CDS.2083, g.208650.CDS.2172, g.208650.CDS.1873, g.208650.CDS.1609, g.208650.CDS.2419, g.208650.CDS.1772, g.208650.CDS.484, g.208650.CDS.577, g.208650.CDS.1375, g.208650.CDS.1818, g.208650.CDS.1262, g.208650.CDS.1380, g.208650.CDS.1924, g.208650.CDS.1243, g.208650.CDS.434, g.208650.CDS.1135, g.208650.CDS.191, g.208650.CDS.174, g.208650.CDS.1171, g.208650.CDS.660, g.208650.CDS.1576, g.208650.CDS.1267, g.208650.CDS.1193, g.208650.CDS.1110, g.208650.CDS.1593, g.208650.CDS.1858, g.208650.CDS.291, g.208650.CDS.428, g.208650.CDS.1523, g.208650.CDS.1400, g.208650.CDS.1268, g.208650.CDS.1781, g.208650.CDS.1666, g.208650.CDS.1712, g.208650.CDS.2, g.208650.CDS.342, g.208650.CDS.792, g.208650.CDS.1623, g.208650.CDS.1604, g.208650.CDS.1291, g.208650.CDS.1306, g.208650.CDS.618, g.208650.CDS.427, g.208650.CDS.487, g.208650.CDS.129, g.208650.CDS.1284, g.208650.CDS.2217, g.208650.CDS.1177, g.208650.CDS.666, g.208650.CDS.2326, g.208650.CDS.2272, g.208650.CDS.77, g.208650.CDS.801, g.208650.CDS.183, g.208650.CDS.891, g.208650.CDS.2018, g.208650.CDS.1105, g.208650.CDS.31, g.208650.CDS.1708, g.208650.CDS.2074, g.208650.CDS.2107, g.208650.CDS.2148, g.208650.CDS.606, g.208650.CDS.278, g.208650.CDS.1311, g.208650.CDS.1430, g.208650.CDS.1570, g.208650.CDS.2224, g.208650.CDS.2192, g.208650.CDS.1296, g.208650.CDS.1250, g.208650.CDS.2154, g.208650.CDS.1693, g.208650.CDS.2215, g.208650.CDS.1149, g.208650.CDS.1798, g.208650.CDS.2199, g.208650.CDS.2167, g.208650.CDS.1904, g.208650.CDS.1998, g.208650.CDS.1420, g.208650.CDS.962, g.208650.CDS.861, g.208650.CDS.2042, g.208650.CDS.1568, g.208650.CDS.1057, g.208650.CDS.2190, g.208650.CDS.1431, g.208650.CDS.900, g.208650.CDS.788, g.208650.CDS.2181, g.208650.CDS.2108, g.208650.CDS.2086, g.208650.CDS.2268, g.208650.CDS.1719, g.208650.CDS.1513, g.208650.CDS.344, g.208650.CDS.1988, g.208650.CDS.2047, g.208650.CDS.2161, g.208650.CDS.1997, g.208650.CDS.231, g.208650.CDS.1591, g.208650.CDS.560, g.208650.CDS.1026, g.208650.CDS.633, g.208650.CDS.2305, g.208650.CDS.2242, g.208650.CDS.1717, g.208650.CDS.2234, g.208650.CDS.623, g.208650.CDS.1542, g.208650.CDS.888, g.208650.CDS.390, g.208650.CDS.19, g.208650.CDS.856, g.208650.CDS.1732, g.208650.CDS.1740, g.208650.CDS.1630